A KEGG organism pathway
Organism: Pectobacterium punjabense (Prokaryotes > Bacteria > Enterobacteria > Pectobacterium)
Projected from a reference pathway through KEGG orthologs, so not all of it need apply to this organism.

Reaction sequence 1
(1) beta-D-Glucose 6-phosphate => D-Glucono-1,5-lactone 6-phosphate. beta-D-Glucose 6-phosphate + NADP+ <=> D-Glucono-1,5-lactone 6-phosphate + NADPH + H+ (R02736, EC 1.1.1.363, 1.1.1.49). Catalysed by glucose-6-phosphate 1-dehydrogenase: zwf (E2566_09820). Alternatively: beta-D-Glucose 6-phosphate + NAD+ <=> D-Glucono-1,5-lactone 6-phosphate + NADH + H+ (R10907, EC 1.1.1.363). Catalysed by glucose-6-phosphate 1-dehydrogenase: zwf.
(2) D-Glucono-1,5-lactone 6-phosphate => 6-Phospho-D-gluconate. D-Glucono-1,5-lactone 6-phosphate + H2O <=> 6-Phospho-D-gluconate (R02035, EC 3.1.1.31). Catalysed by 6-phosphogluconolactonase: E2566_07110, E2566_16705.
(3) 6-Phospho-D-gluconate => D-Ribulose 5-phosphate. 6-Phospho-D-gluconate + NADP+ <=> D-Ribulose 5-phosphate + CO2 + NADPH + H+ (R01528, EC 1.1.1.44). Catalysed by 6-phosphogluconate dehydrogenase: gndA (E2566_07260). Alternatively: 6-Phospho-D-gluconate + NAD+ <=> D-Ribulose 5-phosphate + CO2 + NADH + H+ (R10221, EC 1.1.1.343). Catalysed by 6-phosphogluconate dehydrogenase: gndA.
(4) D-Ribulose 5-phosphate <=> D-Xylulose 5-phosphate (R01529, EC 5.1.3.1). Catalysed by ribulose-phosphate 3-epimerase: E2566_19695.
(5) From the product of step 3: D-Ribulose 5-phosphate <=> D-Ribose 5-phosphate. D-Ribose 5-phosphate <=> D-Ribulose 5-phosphate (R01056, EC 5.3.1.6). Catalysed by ribose 5-phosphate isomerase A: rpiA (E2566_18620).
(6) D-Ribose 5-phosphate + D-Xylulose 5-phosphate <=> Sedoheptulose 7-phosphate + D-Glyceraldehyde 3-phosphate. Sedoheptulose 7-phosphate + D-Glyceraldehyde 3-phosphate <=> D-Ribose 5-phosphate + D-Xylulose 5-phosphate (R01641, EC 2.2.1.1). Catalysed by transketolase: E2566_12255, E2566_12260, tkt (E2566_18720).
(7) Sedoheptulose 7-phosphate + D-Glyceraldehyde 3-phosphate <=> D-Erythrose 4-phosphate + D-Fructose 6-phosphate (R08575, EC 2.2.1.2). Catalysed by transaldolase: tal (E2566_18525).
(8) D-Erythrose 4-phosphate + D-Xylulose 5-phosphate <=> D-Fructose 6-phosphate + D-Glyceraldehyde 3-phosphate. D-Fructose 6-phosphate + D-Glyceraldehyde 3-phosphate <=> D-Erythrose 4-phosphate + D-Xylulose 5-phosphate (R01067, EC 2.2.1.1). Catalysed by transketolase: E2566_12255, E2566_12260, tkt.
(9) D-Fructose 6-phosphate <=> alpha-D-Glucose 6-phosphate. alpha-D-Glucose 6-phosphate <=> D-Fructose 6-phosphate (R13199, EC 5.3.1.9). Catalysed by glucose-6-phosphate isomerase: E2566_19110.
(10) alpha-D-Glucose 6-phosphate <=> beta-D-Glucose 6-phosphate (R02739, EC 5.3.1.9). Catalysed by glucose-6-phosphate isomerase: E2566_19110.

Reaction sequence 2
(1) alpha-D-Glucose => alpha-D-Glucose 6-phosphate. ATP + alpha-D-Glucose <=> ADP + alpha-D-Glucose 6-phosphate (R01786, EC 2.7.1.2). Catalysed by glucokinase: E2566_07095.
(2) alpha-D-Glucose 6-phosphate <=> D-Fructose 6-phosphate. Reaction R13199 (E2566_19110), as in step 9 of reaction sequence 1.
(3) D-Fructose 6-phosphate => D-Fructose 1,6-bisphosphate. ATP + D-Fructose 6-phosphate <=> ADP + D-Fructose 1,6-bisphosphate (R00756, EC 2.7.1.11). Catalysed by 6-phosphofructokinase 1: E2566_10440, pfkA (E2566_20525).
(4) D-Fructose 1,6-bisphosphate <=> Glycerone phosphate + D-Glyceraldehyde 3-phosphate (R01068, EC 4.1.2.13). Catalysed by fructose-bisphosphate aldolase, class II: E2566_01905, E2566_01910, fbaA (E2566_18705).
(5) Glycerone phosphate <=> D-Glyceraldehyde 3-phosphate. D-Glyceraldehyde 3-phosphate <=> Glycerone phosphate (R01015, EC 5.3.1.1). Catalysed by triosephosphate isomerase (TIM): tpiA (E2566_00720).
(6) D-Glyceraldehyde 3-phosphate <=> 3-Phospho-D-glyceroyl phosphate. D-Glyceraldehyde 3-phosphate + Orthophosphate + NAD+ <=> 3-Phospho-D-glyceroyl phosphate + NADH + H+ (R01061, EC 1.2.1.12). Catalysed by glyceraldehyde 3-phosphate dehydrogenase (phosphorylating): gapA (E2566_10485).
(7) 3-Phospho-D-glyceroyl phosphate <=> 3-Phospho-D-glycerate. ATP + 3-Phospho-D-glycerate <=> ADP + 3-Phospho-D-glyceroyl phosphate (R01512, EC 2.7.2.3). Catalysed by phosphoglycerate kinase: E2566_18710.
(8) 3-Phospho-D-glycerate <=> 2-Phospho-D-glycerate. 2-Phospho-D-glycerate <=> 3-Phospho-D-glycerate (R01518, EC 5.4.2.11). Catalysed by 2,3-bisphosphoglycerate-dependent phosphoglycerate mutase: gpmA (E2566_07000); 2,3-bisphosphoglycerate-dependent phosphoglycerate mutase: gpmB (E2566_18575).
(9) 2-Phospho-D-glycerate <=> Phosphoenolpyruvate. 2-Phospho-D-glycerate <=> Phosphoenolpyruvate + H2O (R00658, EC 4.2.1.11). Catalysed by enolase 1/2/3: E2566_17040.
(10) Phosphoenolpyruvate => Pyruvate. ATP + Pyruvate <=> ADP + Phosphoenolpyruvate (R00200, EC 2.7.1.40). Catalysed by pyruvate kinase: pyk (E2566_09810), pykF (E2566_12685), pyk (E2566_17485).

Reaction sequence 3
(1) Acetyl-CoA + Oxaloacetate <=> Citrate. Citrate + CoA <=> Acetyl-CoA + H2O + Oxaloacetate (R00351, EC 2.3.3.1). Catalysed by citrate synthase: E2566_06835, E2566_19865.
(2) Citrate => Isocitrate. Citrate <=> cis-Aconitate + H2O (R01325, EC 4.2.1.3). Catalysed by aconitate hydratase: acnA (E2566_12300); aconitate hydratase 2 / 2-methylisocitrate dehydratase: acnB (E2566_17970). Then: Isocitrate <=> cis-Aconitate + H2O (R01900, EC 4.2.1.3). Catalysed by aconitate hydratase: acnA; aconitate hydratase 2 / 2-methylisocitrate dehydratase: acnB. Alternatively: Citrate <=> Isocitrate (R01324, EC 4.2.1.3). Catalysed by aconitate hydratase: acnA; aconitate hydratase 2 / 2-methylisocitrate dehydratase: acnB.
(3) Isocitrate => 2-Oxoglutarate. Isocitrate + NADP+ <=> Oxalosuccinate + NADPH + H+ (R01899, EC 1.1.1.42). Catalysed by isocitrate dehydrogenase: E2566_10015. Then: Oxalosuccinate <=> 2-Oxoglutarate + CO2 (R00268, EC 1.1.1.42). Catalysed by isocitrate dehydrogenase: E2566_10015. Alternatively: Isocitrate + NADP+ <=> 2-Oxoglutarate + CO2 + NADPH + H+ (R00267, EC 1.1.1.42). Catalysed by isocitrate dehydrogenase: E2566_10015.
(4) 2-Oxoglutarate + Enzyme N6-(lipoyl)lysine => [Dihydrolipoyllysine-residue succinyltransferase] S-succinyldihydrolipoyllysine. 2-Oxoglutarate + Thiamin diphosphate <=> 3-Carboxy-1-hydroxypropyl-ThPP + CO2 (R00621, EC 1.2.4.2). Catalysed by 2-oxoglutarate dehydrogenase E1 component: sucA (E2566_06860). Then: 3-Carboxy-1-hydroxypropyl-ThPP + Enzyme N6-(lipoyl)lysine <=> [Dihydrolipoyllysine-residue succinyltransferase] S-succinyldihydrolipoyllysine + Thiamin diphosphate (R03316, EC 1.2.4.2). Catalysed by 2-oxoglutarate dehydrogenase E1 component: sucA. Alternatively: 2-Oxoglutarate + Enzyme N6-(lipoyl)lysine <=> [Dihydrolipoyllysine-residue succinyltransferase] S-succinyldihydrolipoyllysine + CO2 (R01700, EC 1.2.4.2). Catalysed by 2-oxoglutarate dehydrogenase E1 component: sucA.
(5) [Dihydrolipoyllysine-residue succinyltransferase] S-succinyldihydrolipoyllysine => Succinyl-CoA + Enzyme N6-(dihydrolipoyl)lysine. Succinyl-CoA + Enzyme N6-(dihydrolipoyl)lysine <=> CoA + [Dihydrolipoyllysine-residue succinyltransferase] S-succinyldihydrolipoyllysine (R02570, EC 2.3.1.61). Catalysed by 2-oxoglutarate dehydrogenase E2 component (dihydrolipoamide succinyltransferase): odhB (E2566_06865).
(6) Enzyme N6-(dihydrolipoyl)lysine => Enzyme N6-(lipoyl)lysine. Enzyme N6-(dihydrolipoyl)lysine + NAD+ <=> Enzyme N6-(lipoyl)lysine + NADH + H+ (R07618, EC 1.8.1.4). Catalysed by dihydrolipoyl dehydrogenase: lpdA (E2566_18030).
(7) Succinyl-CoA <=> Succinate. ATP + Succinate + CoA <=> ADP + Orthophosphate + Succinyl-CoA (R00405, EC 6.2.1.5). Catalysed by succinyl-CoA synthetase alpha subunit: sucD (E2566_06875); succinyl-CoA synthetase beta subunit: sucC (E2566_06870).
(8) Succinate <=> Fumarate. Quinone + Succinate <=> Hydroquinone + Fumarate (R02164, EC 1.3.5.1). Catalysed by succinate dehydrogenase flavoprotein subunit: sdhA (E2566_06850); succinate dehydrogenase iron-sulfur subunit: E2566_06855; succinate dehydrogenase cytochrome b subunit: sdhC (E2566_06840); succinate dehydrogenase membrane anchor subunit: sdhD (E2566_06845); succinate dehydrogenase flavoprotein subunit: frdA (E2566_19060); succinate dehydrogenase iron-sulfur subunit: E2566_19065; succinate dehydrogenase subunit C: frdC (E2566_19070); succinate dehydrogenase subunit D: frdD (E2566_19075).
(9) Fumarate <=> (S)-Malate. (S)-Malate <=> Fumarate + H2O (R01082, EC 4.2.1.2). Catalysed by fumarate hydratase, class I: E2566_04340; fumarate hydratase, class II: fumC (E2566_10870).
(10) (S)-Malate => Oxaloacetate. (S)-Malate + NAD+ <=> Oxaloacetate + NADH + H+ (R00342, EC 1.1.1.37). Catalysed by malate dehydrogenase: mdh (E2566_03350). Alternatively: (S)-Malate + Quinone <=> Oxaloacetate + Hydroquinone (R00361, EC 1.1.5.4). Catalysed by malate dehydrogenase (quinone): mqo (E2566_14760).

Reaction sequence 4
(1) Acetyl-CoA + Oxaloacetate <=> Citrate. Reaction R00351 (E2566_06835, E2566_19865), as in step 1 of reaction sequence 3.
(2) Citrate => cis-Aconitate. Reaction R01325 (acnA, acnB), as in step 2 of reaction sequence 3.
(3) cis-Aconitate => Isocitrate. Reaction R01900 (acnA, acnB), as in step 2 of reaction sequence 3.
(4) Isocitrate => Glyoxylate. Isocitrate <=> Succinate + Glyoxylate (R00479, EC 4.1.3.1). Catalysed by isocitrate/methylisocitrate lyase: aceA (E2566_19165).
(5) Acetyl-CoA + Glyoxylate <=> (S)-Malate. (S)-Malate + CoA <=> Acetyl-CoA + H2O + Glyoxylate (R00472, EC 2.3.3.9). Catalysed by malate synthase: aceB (E2566_19170).
(6) (S)-Malate <=> Oxaloacetate. Reaction R00342 (mdh), as in step 10 of reaction sequence 3.

Reaction sequence 5
(1) Glycine + Lipoylprotein <=> [Protein]-S8-aminomethyldihydrolipoyllysine + CO2 (R03425, EC 1.4.4.2). Catalysed by glycine cleavage system P protein (glycine dehydrogenase): gcvP (E2566_03650).
(2) [Protein]-S8-aminomethyldihydrolipoyllysine + Tetrahydrofolate <=> Dihydrolipoylprotein + 5,10-Methylenetetrahydrofolate + Ammonia (R04125, EC 2.1.2.10). Catalysed by glycine cleavage system T protein (aminomethyltransferase): gcvT (E2566_03640).
(3) Dihydrolipoylprotein => Lipoylprotein. Dihydrolipoylprotein + NAD+ <=> Lipoylprotein + NADH + H+ (R03815, EC 1.8.1.4). Catalysed by dihydrolipoyl dehydrogenase: lpdA.
(4) From the substrate of step 2: Glycine + Tetrahydrofolate => Ammonia + 5,10-Methylenetetrahydrofolate. Glycine + Tetrahydrofolate + NAD+ <=> 5,10-Methylenetetrahydrofolate + Ammonia + CO2 + NADH + H+ (R01221, EC 1.4.1.27). Catalysed by glycine cleavage system P protein (glycine dehydrogenase): gcvP; dihydrolipoyl dehydrogenase: lpdA; glycine cleavage system T protein (aminomethyltransferase): gcvT; glycine cleavage system H protein: gcvH (E2566_03645).

Reaction sequence 6
(1) 3-Phospho-D-glycerate => 3-Phosphonooxypyruvate. 3-Phospho-D-glycerate + NAD+ <=> 3-Phosphonooxypyruvate + NADH + H+ (R01513, EC 1.1.1.95). Catalysed by D-3-phosphoglycerate dehydrogenase / 2-oxoglutarate reductase: serA (E2566_18615).
(2) 3-Phosphonooxypyruvate => O-Phospho-L-serine. O-Phospho-L-serine + 2-Oxoglutarate <=> 3-Phosphonooxypyruvate + L-Glutamate (R04173, EC 2.6.1.52). Catalysed by phosphoserine aminotransferase: serC (E2566_09300).
(3) O-Phospho-L-serine => L-Serine. O-Phospho-L-serine + H2O <=> L-Serine + Orthophosphate (R00582, EC 3.1.3.3). Catalysed by phosphoserine phosphatase: E2566_02795.

Reaction sequence 7
(1) Pyruvate + Thiamin diphosphate => 2-(alpha-Hydroxyethyl)thiamine diphosphate. Pyruvate + Thiamin diphosphate <=> 2-(alpha-Hydroxyethyl)thiamine diphosphate + CO2 (R00014, EC 1.2.4.1). Catalysed by pyruvate dehydrogenase E1 component: aceE (E2566_18040).
(2) 2-(alpha-Hydroxyethyl)thiamine diphosphate + Enzyme N6-(lipoyl)lysine <=> [Dihydrolipoyllysine-residue acetyltransferase] S-acetyldihydrolipoyllysine + Thiamin diphosphate (R03270, EC 1.2.4.1). Catalysed by pyruvate dehydrogenase E1 component: aceE.
(3) [Dihydrolipoyllysine-residue acetyltransferase] S-acetyldihydrolipoyllysine => Acetyl-CoA + Enzyme N6-(dihydrolipoyl)lysine. Acetyl-CoA + Enzyme N6-(dihydrolipoyl)lysine <=> CoA + [Dihydrolipoyllysine-residue acetyltransferase] S-acetyldihydrolipoyllysine (R02569, EC 2.3.1.12). Catalysed by pyruvate dehydrogenase E2 component (dihydrolipoyllysine-residue acetyltransferase): aceF (E2566_18035).
  Alternative to steps 1-3: Pyruvate => Acetyl-CoA. Pyruvate + CoA + NAD+ <=> Acetyl-CoA + CO2 + NADH + H+ (R00209, EC 1.2.1.104). Catalysed by pyruvate dehydrogenase E1 component: aceE; dihydrolipoyl dehydrogenase: lpdA; pyruvate dehydrogenase E2 component (dihydrolipoyllysine-residue acetyltransferase): aceF. Alternatively: 2 Reduced ferredoxin + Acetyl-CoA + CO2 + 2 H+ <=> 2 Oxidized ferredoxin + Pyruvate + CoA (R01196, EC 1.2.7.1). Catalysed by pyruvate-ferredoxin/flavodoxin oxidoreductase: nifJ (E2566_04025). Alternatively: Pyruvate + CoA + Oxidized flavodoxin <=> Acetyl-CoA + CO2 + Reduced flavodoxin (R10866, EC 1.2.8.1). Catalysed by pyruvate-ferredoxin/flavodoxin oxidoreductase: nifJ.
(4) Enzyme N6-(dihydrolipoyl)lysine => Enzyme N6-(lipoyl)lysine. Reaction R07618 (lpdA), as in step 6 of reaction sequence 3.

Reaction sequence 8
(1) L-Serine => O-Acetyl-L-serine. L-Serine + Acetyl-CoA <=> O-Acetyl-L-serine + CoA (R00586, EC 2.3.1.30). Catalysed by serine O-acetyltransferase: cysE (E2566_20630).
(2) O-Acetyl-L-serine + Hydrogen sulfide => L-Cysteine. O-Acetyl-L-serine + Hydrogen sulfide <=> L-Cysteine + Acetate (R00897, EC 2.5.1.47). Catalysed by cysteine synthase: cysK (E2566_04290), E2566_05960.

Reaction sequence 9
(1) Acetyl-CoA <=> Acetyl phosphate. Acetyl-CoA + Orthophosphate <=> CoA + Acetyl phosphate (R00230, EC 2.3.1.8). Catalysed by phosphate acetyltransferase: E2566_14535.
(2) Acetyl phosphate <=> Acetate. ATP + Acetate <=> ADP + Acetyl phosphate (R00315, EC 2.7.2.1). Catalysed by acetate kinase: E2566_14530.

Reaction sequence 10 (genes listed for only part of it)
(1) CO2 + D-Ribulose 1,5-bisphosphate => 3-Phospho-D-glycerate. Reaction R00024. No gene is listed for this step.
(2) 3-Phospho-D-glycerate <=> 3-Phospho-D-glyceroyl phosphate. Reaction R01512 (E2566_18710), as in step 7 of reaction sequence 2.
(3) 3-Phospho-D-glyceroyl phosphate <=> D-Glyceraldehyde 3-phosphate. Reaction R01061 (gapA), as in step 6 of reaction sequence 2.
(4) D-Glyceraldehyde 3-phosphate <=> Glycerone phosphate. Reaction R01015 (tpiA), as in step 5 of reaction sequence 2.
(5) D-Glyceraldehyde 3-phosphate + Glycerone phosphate <=> D-Fructose 1,6-bisphosphate. Reaction R01068 (E2566_01905, E2566_01910, fbaA), as in step 4 of reaction sequence 2.
(6) D-Fructose 1,6-bisphosphate => D-Fructose 6-phosphate. D-Fructose 1,6-bisphosphate + H2O <=> D-Fructose 6-phosphate + Orthophosphate (R00762, EC 3.1.3.11). Catalysed by fructose-1,6-bisphosphatase II: glpX (E2566_00740); fructose-1,6-bisphosphatase I: E2566_18785.
(7) D-Fructose 6-phosphate + D-Glyceraldehyde 3-phosphate <=> D-Erythrose 4-phosphate + D-Xylulose 5-phosphate. Reaction R01067 (E2566_12255, E2566_12260, tkt), as in step 8 of reaction sequence 1.
(8) D-Erythrose 4-phosphate + Glycerone phosphate => Sedoheptulose 1,7-bisphosphate. Sedoheptulose 1,7-bisphosphate <=> Glycerone phosphate + D-Erythrose 4-phosphate (R01829, EC 4.1.2.13). Catalysed by fructose-bisphosphate aldolase, class II: E2566_01905, E2566_01910, fbaA.
(9) From the product of step 7: D-Erythrose 4-phosphate + D-Fructose 6-phosphate <=> Sedoheptulose 7-phosphate + D-Glyceraldehyde 3-phosphate. Reaction R08575 (tal), as in step 7 of reaction sequence 1.
(10) From the product of step 8: Sedoheptulose 1,7-bisphosphate => Sedoheptulose 7-phosphate. Reaction R01845. No gene is listed for this step.
(11) Sedoheptulose 7-phosphate + D-Glyceraldehyde 3-phosphate <=> D-Ribose 5-phosphate + D-Xylulose 5-phosphate. Reaction R01641 (E2566_12255, E2566_12260, tkt), as in step 6 of reaction sequence 1.
(12) D-Ribose 5-phosphate <=> D-Ribulose 5-phosphate. Reaction R01056 (rpiA), as in step 5 of reaction sequence 1.
(13) From the product of step 11: D-Xylulose 5-phosphate <=> D-Ribulose 5-phosphate. Reaction R01529 (E2566_19695), as in step 4 of reaction sequence 1.
(14) D-Ribulose 5-phosphate => D-Ribulose 1,5-bisphosphate. ATP + D-Ribulose 5-phosphate <=> ADP + D-Ribulose 1,5-bisphosphate (R01523, EC 2.7.1.19). Catalysed by phosphoribulokinase: E2566_19545.

Reaction sequence 11 (genes listed for only part of it)
(1) Acetyl-CoA <=> Pyruvate. Reaction R01196 (nifJ), as in the alternative to steps 1-3 of reaction sequence 7. Alternatively: Reaction R10866 (nifJ), as in the alternative to steps 1-3 of reaction sequence 7.
(2) Pyruvate => Phosphoenolpyruvate. ATP + Pyruvate + H2O <=> AMP + Phosphoenolpyruvate + Orthophosphate (R00199, EC 2.7.9.2). Catalysed by pyruvate, water dikinase: ppsA (E2566_12765).
(3) Phosphoenolpyruvate => Oxaloacetate. Orthophosphate + Oxaloacetate <=> H2O + Phosphoenolpyruvate + CO2 (R00345, EC 4.1.1.31). Catalysed by phosphoenolpyruvate carboxylase: E2566_20565.
(4) Oxaloacetate <=> (S)-Malate. Reaction R00342 (mdh), as in step 10 of reaction sequence 3.
(5) (S)-Malate <=> Fumarate. Reaction R01082 (E2566_04340, fumC), as in step 9 of reaction sequence 3.
(6) Fumarate <=> Succinate. Reaction R02164 (sdhA, E2566_06855, sdhC, sdhD, frdA, E2566_19065, frdC, frdD), as in step 8 of reaction sequence 3.
(7) Succinate <=> Succinyl-CoA. Reaction R00405 (sucD, sucC), as in step 7 of reaction sequence 3.
(8) Succinyl-CoA <=> 2-Oxoglutarate. Reaction R01197. No gene is listed for this step.
(9) 2-Oxoglutarate <=> Isocitrate. Reaction R00267 (E2566_10015), as in step 3 of reaction sequence 3.
(10) Isocitrate => cis-Aconitate. Reaction R01900 (acnA, acnB), as in step 2 of reaction sequence 3.
(11) cis-Aconitate => Citrate. Reaction R01325 (acnA, acnB), as in step 2 of reaction sequence 3.
(12) Citrate => (3S)-Citryl-CoA. Reaction R01322. No gene is listed for this step.
(13) (3S)-Citryl-CoA => Oxaloacetate + Acetyl-CoA. Reaction R00354. No gene is listed for this step.

Reaction sequence 12 (genes listed for only part of it)
(1) Glycine => L-Serine. 5,10-Methylenetetrahydrofolate + Glycine + H2O <=> Tetrahydrofolate + L-Serine (R00945, EC 2.1.2.1). Catalysed by glycine hydroxymethyltransferase: E2566_15690, E2566_19480.
(2) L-Serine => Hydroxypyruvate. Reaction R00588. No gene is listed for this step.
(3) Hydroxypyruvate => D-Glycerate. D-Glycerate + NAD+ <=> Hydroxypyruvate + NADH + H+ (R01388, EC 1.1.1.29). Catalysed by glycerate dehydrogenase: E2566_08935.
(4) D-Glycerate => 2-Phospho-D-glycerate. Reaction R08572. No gene is listed for this step.
(5) 2-Phospho-D-glycerate <=> Phosphoenolpyruvate. Reaction R00658 (E2566_17040), as in step 9 of reaction sequence 2.
(6) Phosphoenolpyruvate => Oxaloacetate. Reaction R00345 (E2566_20565), as in step 3 of reaction sequence 11.
(7) Oxaloacetate <=> (S)-Malate. Reaction R00342 (mdh), as in step 10 of reaction sequence 3.
(8) (S)-Malate => L-Malyl-CoA. Reaction R01256. No gene is listed for this step.
(9) L-Malyl-CoA <=> Glyoxylate. Reaction R00473. No gene is listed for this step.
(10) Glyoxylate => Glycine. Reaction R00588. No gene is listed for this step.

Reaction sequence 13 (genes listed for only part of it)
(1) D-Gluconic acid => 2-Dehydro-3-deoxy-D-gluconate. Reaction R01538. No gene is listed for this step.
(2) 2-Dehydro-3-deoxy-D-gluconate => 2-Dehydro-3-deoxy-6-phospho-D-gluconate. ATP + 2-Dehydro-3-deoxy-D-gluconate <=> ADP + 2-Dehydro-3-deoxy-6-phospho-D-gluconate (R01541, EC 2.7.1.45). Catalysed by 2-dehydro-3-deoxygluconokinase: E2566_00425.
(3) 2-Dehydro-3-deoxy-6-phospho-D-gluconate <=> D-Glyceraldehyde 3-phosphate + Pyruvate (R05605, EC 4.1.2.14). Catalysed by 2-dehydro-3-deoxyphosphogluconate aldolase / (4S)-4-hydroxy-2-oxoglutarate aldolase: E2566_09825.
(4) D-Glyceraldehyde 3-phosphate <=> 3-Phospho-D-glyceroyl phosphate. Reaction R01061 (gapA), as in step 6 of reaction sequence 2.
(5) 3-Phospho-D-glyceroyl phosphate <=> 3-Phospho-D-glycerate. Reaction R01512 (E2566_18710), as in step 7 of reaction sequence 2.

Further reactions
  Acetyl-CoA => Malonyl-CoA. ATP + Acetyl-CoA + HCO3- <=> ADP + Orthophosphate + Malonyl-CoA (R00742, EC 6.4.1.2). Catalysed by acetyl-CoA carboxylase, biotin carboxylase subunit: accC (E2566_01510); acetyl-CoA carboxylase carboxyl transferase subunit alpha: accA (E2566_05510); acetyl-CoA carboxylase carboxyl transferase subunit beta: accD (E2566_14610); acetyl-CoA carboxylase biotin carboxyl carrier protein: accB (E2566_01515).
  3-Hydroxypropionyl-CoA => Propenoyl-CoA. 3-Hydroxypropionyl-CoA <=> Propenoyl-CoA + H2O (R03045, EC 4.2.1.17). Catalysed by 3-hydroxyacyl-CoA dehydrogenase / enoyl-CoA hydratase / 3-hydroxybutyryl-CoA epimerase: fadJ (E2566_14730); 3-hydroxyacyl-CoA dehydrogenase / enoyl-CoA hydratase / 3-hydroxybutyryl-CoA epimerase / enoyl-CoA isomerase: fadB (E2566_01135).
  Crotonoyl-CoA <=> (S)-3-Hydroxybutanoyl-CoA. (S)-3-Hydroxybutanoyl-CoA <=> Crotonoyl-CoA + H2O (R03026, EC 4.2.1.17). Catalysed by 3-hydroxyacyl-CoA dehydrogenase / enoyl-CoA hydratase / 3-hydroxybutyryl-CoA epimerase: fadJ; 3-hydroxyacyl-CoA dehydrogenase / enoyl-CoA hydratase / 3-hydroxybutyryl-CoA epimerase / enoyl-CoA isomerase: fadB.
  (S)-3-Hydroxybutanoyl-CoA <=> Acetoacetyl-CoA. (S)-3-Hydroxybutanoyl-CoA + NAD+ <=> Acetoacetyl-CoA + NADH + H+ (R01975, EC 1.1.1.35). Catalysed by 3-hydroxyacyl-CoA dehydrogenase / enoyl-CoA hydratase / 3-hydroxybutyryl-CoA epimerase: fadJ; 3-hydroxyacyl-CoA dehydrogenase / enoyl-CoA hydratase / 3-hydroxybutyryl-CoA epimerase / enoyl-CoA isomerase: fadB.
  Acetoacetyl-CoA <=> Acetyl-CoA. 2 Acetyl-CoA <=> CoA + Acetoacetyl-CoA (R00238, EC 2.3.1.9). Catalysed by acetyl-CoA C-acetyltransferase: E2566_06460.
  (S)-Malate <=> Pyruvate. (S)-Malate + NAD+ <=> Pyruvate + CO2 + NADH + H+ (R00214, EC 1.1.1.38). Catalysed by malate dehydrogenase (oxaloacetate-decarboxylating): E2566_08290.
  Acetate => Acetyl-CoA. ATP + Acetate + CoA <=> AMP + Diphosphate + Acetyl-CoA (R00235, EC 6.2.1.1). Catalysed by acetyl-CoA synthetase: acs (E2566_03960).
  CO2 => Formate. CO2 + Hydrogen <=> Formate (R12754, EC 1.17.98.5). Catalysed by formate dehydrogenase (hydrogenase) / hydrogen-dependent carbon dioxide reductase: E2566_07545.
  10-Formyltetrahydrofolate => 5,10-Methenyltetrahydrofolate. 5,10-Methenyltetrahydrofolate + H2O <=> 10-Formyltetrahydrofolate + H+ (R01655, EC 3.5.4.9). Catalysed by methylenetetrahydrofolate dehydrogenase (NADP+) / methenyltetrahydrofolate cyclohydrolase: folD (E2566_15145).
  5,10-Methenyltetrahydrofolate => 5,10-Methylenetetrahydrofolate. 5,10-Methylenetetrahydrofolate + NADP+ <=> 5,10-Methenyltetrahydrofolate + NADPH (R01220, EC 1.5.1.5). Catalysed by methylenetetrahydrofolate dehydrogenase (NADP+) / methenyltetrahydrofolate cyclohydrolase: folD.
  5,10-Methylenetetrahydrofolate => 5-Methyltetrahydrofolate. 5-Methyltetrahydrofolate + NAD+ <=> 5,10-Methylenetetrahydrofolate + NADH + H+ (R07168, EC 1.5.1.54). Catalysed by methylenetetrahydrofolate reductase (NADH): metF (E2566_00870).
  3-Oxopropanoate => Acetyl-CoA. 3-Oxopropanoate + CoA + NAD+ <=> Acetyl-CoA + CO2 + NADH + H+ (R00705, EC 1.2.1.18, 1.2.1.27). Catalysed by malonate-semialdehyde dehydrogenase (acetylating) / methylmalonate-semialdehyde dehydrogenase: E2566_07325.
  3-Oxopropanoate => Acetyl-CoA. 3-Oxopropanoate + CoA + NADP+ <=> Acetyl-CoA + CO2 + NADPH + H+ (R00706, EC 1.2.1.18). Catalysed by malonate-semialdehyde dehydrogenase (acetylating) / methylmalonate-semialdehyde dehydrogenase: E2566_07325.
  Oxaloacetate => Phosphoenolpyruvate. ATP + Oxaloacetate <=> ADP + Phosphoenolpyruvate + CO2 (R00341, EC 4.1.1.49). Catalysed by phosphoenolpyruvate carboxykinase (ATP): pckA (E2566_19780).
  (S)-Malate <=> Pyruvate + CO2. (S)-Malate + NADP+ <=> Pyruvate + CO2 + NADPH + H+ (R00216, EC 1.1.1.40). Catalysed by malate dehydrogenase (oxaloacetate-decarboxylating)(NADP+): E2566_04175.
  D-Ribose 5-phosphate <=> 5-Phospho-alpha-D-ribose 1-diphosphate. ATP + D-Ribose 5-phosphate <=> AMP + 5-Phospho-alpha-D-ribose 1-diphosphate (R01049, EC 2.7.6.1). Catalysed by ribose-phosphate pyrophosphokinase: E2566_11140.
  (Z)-But-2-ene-1,2,3-tricarboxylate <=> (2S,3R)-3-Hydroxybutane-1,2,3-tricarboxylate. (2S,3R)-3-Hydroxybutane-1,2,3-tricarboxylate <=> (Z)-But-2-ene-1,2,3-tricarboxylate + H2O (R04425, EC 4.2.1.99). Catalysed by aconitate hydratase 2 / 2-methylisocitrate dehydratase: acnB; aconitate hydratase A / 2-methylisocitrate dehydratase: acnA.
  2-Oxoglutarate => Succinyl-CoA. 2-Oxoglutarate + CoA + NAD+ <=> Succinyl-CoA + CO2 + NADH + H+ (R08549, EC 1.2.1.105). Catalysed by 2-oxoglutarate dehydrogenase E1 component: sucA; dihydrolipoyl dehydrogenase: lpdA; 2-oxoglutarate dehydrogenase E2 component (dihydrolipoamide succinyltransferase): odhB.
  alpha-D-Glucose 6-phosphate <=> beta-D-Fructose 6-phosphate (R02740, EC 5.3.1.9). Catalysed by glucose-6-phosphate isomerase: E2566_19110.
  L-Serine => Ammonia + Pyruvate. L-Serine <=> Pyruvate + Ammonia (R00220, EC 4.3.1.17, 4.3.1.19). Catalysed by L-serine dehydratase: sdaA (E2566_10305), E2566_15190; threonine dehydratase: ilvA (E2566_01005), E2566_07830.
  D-Gluconic acid => 6-Phospho-D-gluconate. ATP + D-Gluconic acid <=> ADP + 6-Phospho-D-gluconate (R01737, EC 2.7.1.12). Catalysed by gluconokinase: E2566_20075.
  Formaldehyde => Formate. S-Formylglutathione + H2O <=> Formate + Glutathione (R00527, EC 3.1.2.12). Catalysed by S-formylglutathione hydrolase: fghA (E2566_08965).
  Formaldehyde => Formate. S-(Hydroxymethyl)glutathione + NAD+ <=> S-Formylglutathione + NADH + H+ (R06983, EC 1.1.1.284). Catalysed by S-(hydroxymethyl)glutathione dehydrogenase / alcohol dehydrogenase: E2566_08970.
  D-Glucono-1,5-lactone => D-Gluconic acid. D-Glucono-1,5-lactone + H2O <=> D-Gluconic acid (R01519, EC 3.1.1.17). Catalysed by gluconolactonase: E2566_18660.

This pathway is Carbon metabolism - Pectobacterium punjabense.
KEGG pathway ppuj01200
Class: Pathway map

Carbon metabolism is the most basic aspect of life. This map presents an overall view of central carbon metabolism, where the number of carbons is shown for each compound denoted by a circle, excluding a cofactor (CoA, CoM, THF, or THMPT) that is replaced by an asterisk. The map contains carbon utilization pathways of glycolysis (map00010), pentose phosphate pathway (map00030), and citrate cycle (map00020), and six known carbon fixation pathways (map00710 and map00720) as well as some pathways of methane metabolism (map00680). The six carbon fixation pathways are: (1) reductive pentose phosphate cycle (Calvin cycle) in plants and cyanobacteria that perform oxygenic photosynthesis, (2) reductive citrate cycle in photosynthetic green sulfur bacteria and some chemolithoautotrophs, (3) 3-hydroxypropionate bi-cycle in photosynthetic green nonsulfur bacteria, two variants of 4-hydroxybutyrate pathways in Crenarchaeota called (4) hydroxypropionate-hydroxybutyrate cycle and (5) dicarboxylate-hydroxybutyrate cycle, and (6) reductive acetyl-CoA pathway in methanogenic bacteria.

Modules complete in this genome
  Serine biosynthesis, glycerate-3P => serine (M00020)
  Cysteine biosynthesis, serine => cysteine (M00021)
  Citrate cycle, first carbon oxidation, oxaloacetate => 2-oxoglutarate (M00010)
  Citrate cycle, second carbon oxidation, 2-oxoglutarate => oxaloacetate (M00011)
  Glyoxylate cycle (M00012)
  Glycolysis, core module involving three-carbon compounds (M00002)
  Pentose phosphate pathway (Pentose phosphate cycle) (M00004)
  PRPP biosynthesis, ribose-5P => PRPP (M00005)
  Pentose phosphate pathway, oxidative phase, glucose-6P => ribulose-5P (M00006)
  Glycolysis (Embden-Meyerhof pathway), glucose => pyruvate (M00001)
  Pentose phosphate pathway, non-oxidative phase, fructose-6P => ribose-5P (M00007)
  Citrate cycle (TCA cycle, Krebs cycle) (M00009)
  Glycine cleavage system (M00621)
  Phosphate acetyltransferase-acetate kinase pathway, acetyl-CoA => acetate (M00579)
  CAM (Crassulacean acid metabolism), dark (M00168)
  Pyruvate oxidation, pyruvate => acetyl-CoA (M00307)
